Path2Models BMID000000142223: D-Glutamine and D-glutamate metabolism
Organism: Streptococcus thermophilus MN-ZLW-002
6 reactions and 5 genes.
The model assigns no subsystems; reactions are grouped by the KEGG pathway of their KEGG reaction, so a group may be only a fragment of its pathway. Arrows are two-way because the pipeline did not curate directions.

reaction | equation | compartment | EC | gene rule | PMID
UDP-N-acetylmuramoyl-L-alanine:D-glutamate ligase(ADP-forming) | H(+) + ADP + phosphate + UDP-N-acetylmuramoyl-L-alanyl-D-glutamate(4-) <=> UDP-N-acetylmuramoyl-L-alaninate(3-) + ATP + D-glutamate | intracellular | 6.3.2.9 | Y1U_C0698 | -
glutamate racemase | L-glutamate <=> D-glutamate | intracellular | 5.1.1.3 | Y1U_C0244 | -
UDP-N-acetylmuramate:L-alanine ligase (ADP-forming) | H(+) + UDP-N-acetylmuramoyl-L-alaninate(3-) + ADP + phosphate <=> ATP + L-alanine zwitterion + UDP-N-acetyl-alpha-D-muramate | intracellular | 6.3.2.8 | Y1U_C0228 | -
L-Glutamine amidohydrolase | H2O + L-glutamine zwitterion <=> NH4(+) + L-glutamate | intracellular | 1.4.1.13, 1.4.7.1, 3.5.1.2, 3.5.1.38, 4.3.3.6, 6.3.5.4, 6.3.5.5 | Y1U_C1664 | -
L-Glutamate:NADP+ oxidoreductase (deaminating) | H2O + NADP(+) + L-glutamate <=> H(+) + NH4(+) + 2-oxoglutarate + NADPH | intracellular | 1.4.1.13, 1.4.1.2, 1.4.1.3, 1.4.1.4 | Y1U_C0412 | -
L-glutamate:NAD+ oxidoreductase (deaminating) | H2O + NAD(+) + L-glutamate <=> H(+) + NADH(2-) + NH4(+) + 2-oxoglutarate | intracellular | 1.4.1.2, 1.4.1.3, 1.4.1.4 | Y1U_C0412 | -